1033739.3 (emmamglass/ProbioticsAndWomensHealth): Monoterpenoid biosynthesis
Organism: Kurthia massiliensis
4 reactions and 1 gene.
The model file names no subsystems; reactions are grouped by the subsystem or pathway that their identifiers have in BiGG, VMH, KEGG or MetaCyc, so a group may be only a fragment of its pathway.

1. (-)-Limonene,NADPH:oxygen oxidoreductase (6-hydroxylating), EC 1.14.13.48
   NADPH + O2 + H+ + Limonene => (-)-trans-Carveol + H2O + NADP  (cytosol)
   Genes: ag:AAC25032

2. Carveol Dehydrogenase, EC 1.1.1.243
   NADP + (-)-trans-Carveol <=> Carvol + NADPH + H+  (cytosol)
   Genes: ag:AAC25032

3. (-)-Limonene,NADPH:oxygen oxidoreductase (7-hydroxylating), EC 1.14.13.49
   NADPH + O2 + H+ + Limonene => Perillyl alcohol + H2O + NADP  (cytosol)
   Genes: ag:AAC25032

4. Geranyl-Diphosphate Diphosphate-Lyase [Cyclizing, (-)-Endo-Fenchol-Forming], EC 4.2.3.10
   H2O + Geranyldiphosphate <=> Fenchyl alcohol + PPi + H+  (cytosol)